One subsystem of BPE_RA4 (Devlin-Moyer/macaw), a genome-scale metabolic model of an organism or community that the file does not name: 4 reactions and 6 genes.

reaction | equation | compartment | EC | gene rule | PMID
2,3,4,5-tetrahydrodipicolinate:NAD+ 4-oxidoreductase | H2O + NAD+ + 2,3,4,5-Tetrahydrodipicolinate ⇌ NADH + H+ + (2S,4S)-4-Hydroxy-2,3,4,5-tetrahydrodipicolinate | system | 1.17.1.8 | BP2509 | -
2,3,4,5-tetrahydrodipicolinate:NADP+ 4-oxidoreductase | H2O + NADP+ + 2,3,4,5-Tetrahydrodipicolinate ⇌ NADPH + H+ + (2S,4S)-4-Hydroxy-2,3,4,5-tetrahydrodipicolinate | system | 1.17.1.8 | BP2509 | -
L-aspartate-4-semialdehyde hydro-lyase [adding pyruvate and cyclizing; (2S,4S)-4-hydroxy-2,3,4,5-tetrahydrodipicolinate-forming] | Pyruvate + L-Aspartate 4-semialdehyde ⇌ H2O + (2S,4S)-4-Hydroxy-2,3,4,5-tetrahydrodipicolinate | system | 4.3.3.7 | BP1570 or BP3687 or BP2654 or BP0644 | -
(S)-4-hydroxymandelate:oxygen 1-oxidoreductase | Oxygen + (S)-4-Hydroxymandelate ⇌ Hydrogen peroxide + 4-Hydroxyphenylglyoxylate | system | 1.1.3.46 | BP0484 | -

Genes: BP2509, BP0484, BP1570, BP3687, BP2654, BP0644

Subsystem: Monobactam biosynthesis